A KEGG organism pathway
Organism: Pseudoalteromonas sp. LC2018020214 (Prokaryotes > Bacteria > other Gammaproteobacteria > Pseudoalteromonas)
Genes are placed on KEGG's reference pathway by orthology. The organism may not use every step.

Reaction sequence 1
1. L-Glutamate => gamma-L-Glutamyl-L-cysteine. ATP + L-Glutamate + L-Cysteine <=> ADP + Orthophosphate + gamma-L-Glutamyl-L-cysteine (R00894, EC 6.3.2.2). Catalysed by glutamate---cysteine ligase: JG479_11510.
2. gamma-L-Glutamyl-L-cysteine => Glutathione. ATP + gamma-L-Glutamyl-L-cysteine + Glycine <=> ADP + Orthophosphate + Glutathione (R00497, EC 6.3.2.3). Catalysed by glutathione synthase: gshB (JG479_13905).

Further reactions
5-Oxoproline => L-Glutamate. ATP + 5-Oxoproline + 2 H2O <=> ADP + Orthophosphate + L-Glutamate (R00251, EC 3.5.2.9). Catalysed by 5-oxoprolinase (ATP-hydrolysing) subunit A: JG479_16595; 5-oxoprolinase (ATP-hydrolysing) subunit B: pxpB (JG479_07550); 5-oxoprolinase (ATP-hydrolysing) subunit C: JG479_07545.
NADPH + Glutathione disulfide => NADP+ + Glutathione. 2 Glutathione + NADP+ <=> Glutathione disulfide + NADPH + H+ (R00115, EC 1.8.1.7). Catalysed by glutathione reductase (NADPH): gorA (JG479_02170).
Glutathione => Glutathione disulfide. Hydrogen peroxide + 2 Glutathione <=> Glutathione disulfide + 2 H2O (R00274, EC 1.11.1.9). Catalysed by glutathione peroxidase: JG479_00355, JG479_03235, JG479_09600.
Glutathione => Cys-Gly + L-Glutamate. Glutathione + H2O <=> Cys-Gly + L-Glutamate (R00494, EC 3.4.19.13). Catalysed by gamma-glutamyltranspeptidase / glutathione hydrolase: ggt (JG479_07950), ggt (JG479_11345).
Cys-Gly => Glycine + L-Cysteine. Cys-Gly + H2O <=> L-Cysteine + Glycine (R00899, EC 3.4.11.1, 3.4.11.2, 3.4.11.23, 3.4.13.-). Catalysed by leucyl aminopeptidase: JG479_03670, pepA (JG479_13200), JG479_18215; aminopeptidase N: pepN (JG479_08485); dipeptidase D: JG479_11915; PepB aminopeptidase: pepB (JG479_12910).
Glutathione + L-Amino acid => (5-L-Glutamyl)-L-amino acid + Cys-Gly. Glutathione + L-Amino acid <=> Cys-Gly + (5-L-Glutamyl)-L-amino acid (R01262, EC 2.3.2.2). Catalysed by gamma-glutamyltranspeptidase / glutathione hydrolase: ggt.
Spermidine + Glutathione => Glutathionylspermidine. ATP + Glutathione + Spermidine <=> ADP + Orthophosphate + Glutathionylspermidine (R01917, EC 6.3.1.8). Catalysed by glutathionylspermidine amidase/synthetase: gss (JG479_03465).
Glutathionylspermidine => Spermidine + Glutathione. Glutathionylspermidine + H2O <=> Glutathione + Spermidine (R01918, EC 3.5.1.78). Catalysed by glutathionylspermidine amidase/synthetase: gss.
RX + Glutathione => R-S-Glutathione. RX + Glutathione <=> Halide + R-S-Glutathione (R03522, EC 2.5.1.18). Catalysed by glutathione S-transferase: JG479_03225, JG479_08660, JG479_11220, JG479_19520, JG479_19590.
R-S-Glutathione => R-S-Cysteinylglycine + L-Glutamate. R-S-Glutathione + H2O <=> R-S-Cysteinylglycine + L-Glutamate (R03916, EC 2.3.2.2). Catalysed by gamma-glutamyltranspeptidase / glutathione hydrolase: ggt.
R-S-Cysteinylglycine => S-Substituted L-cysteine + Glycine. R-S-Cysteinylglycine + H2O <=> S-Substituted L-cysteine + Glycine (R04951, EC 3.4.11.1, 3.4.11.2, 3.4.11.23, 3.4.13.-). Catalysed by leucyl aminopeptidase: JG479_03670, pepA, JG479_18215; aminopeptidase N: pepN; dipeptidase D: JG479_11915; PepB aminopeptidase: pepB.
Glutathione => Glutathione disulfide. 2 Glutathione + ROOH <=> Glutathione disulfide + H2O + ROH (R12578, EC 1.11.1.27). Catalysed by glutathione-dependent peroxiredoxin: JG479_04345; glutaredoxin/glutathione-dependent peroxiredoxin: JG479_14245.
NADP+ => NADPH. Isocitrate + NADP+ <=> 2-Oxoglutarate + CO2 + NADPH + H+ (R00267, EC 1.1.1.42). Catalysed by isocitrate dehydrogenase: icd (JG479_06770), JG479_08770.
NADP+ => NADPH. 6-Phospho-D-gluconate + NADP+ <=> D-Ribulose 5-phosphate + CO2 + NADPH + H+ (R01528, EC 1.1.1.44). Catalysed by 6-phosphogluconate dehydrogenase: gndA (JG479_07315).
NADP+ => NADPH. beta-D-Glucose 6-phosphate + NADP+ <=> D-Glucono-1,5-lactone 6-phosphate + NADPH + H+ (R02736, EC 1.1.1.363, 1.1.1.49). Catalysed by glucose-6-phosphate 1-dehydrogenase: zwf (JG479_10180).
Putrescine => Spermidine. S-Adenosylmethioninamine + Putrescine <=> 5'-Methylthioadenosine + Spermidine (R01920, EC 2.5.1.16). Catalysed by spermidine synthase: JG479_00220, JG479_00830, speE (JG479_15385), JG479_19870.
Cadaverine => Aminopropylcadaverine. S-Adenosylmethioninamine + Cadaverine <=> 5'-Methylthioadenosine + Aminopropylcadaverine (R08359, EC 2.5.1.16). Catalysed by spermidine synthase: JG479_00220, JG479_00830, speE, JG479_19870.

This pathway is Glutathione metabolism - Pseudoalteromonas sp. LC2018020214.
KEGG pathway pslc00480
Class: Metabolism > Metabolism of other amino acids

Modules complete in this genome
Glutathione biosynthesis, glutamate => glutathione (M00118)
